Cardiolipin Biosynthesis CL(18:0/22:6(4Z,7Z,10Z,13Z,16Z,19Z)/20:4(5Z,8Z,11Z,14Z)/18:2(9Z,12Z)) (SMP0651625)

Organism: Rattus norvegicus
Category: Metabolite Pathway / Metabolic

Summary:
Cardiolipin (CL) is an important component of the inner mitochondrial membrane where it constitutes about 20% of the total lipid composition. It is essential for the optimal function of numerous enzymes that are involved in mitochondrial energy metabolism (Wikipedia). Cardiolipin biosynthesis occurs mainly in the mitochondria, but there also exists an alternative synthesis route for CDP-diacylglycerol that takes place in the endoplasmic reticulum. This second route may supplement this pathway. All membrane-localized enzymes are coloured dark green in the image. First, dihydroxyacetone phosphate (or glycerone phosphate) from glycolysis is used by the cytosolic enzyme glycerol-3-phosphate dehydrogenase [NAD(+)] to synthesize sn-glycerol 3-phosphate. Second, the mitochondrial outer membrane enzyme glycerol-3-phosphate acyltransferase esterifies an acyl-group to the sn-1 position of sn-glycerol 3-phosphate to form 1-acyl-sn-glycerol 3-phosphate (lysophosphatidic acid or LPA). Third, the enzyme 1-acyl-sn-glycerol-3-phosphate acyltransferase converts LPA into phosphatidic acid (PA or 1,2-diacyl-sn-glycerol 3-phosphate) by esterifying an acyl-group to the sn-2 position of the glycerol backbone. PA is then transferred to the inner mitochondrial membrane to continue cardiolipin synthesis. Fourth, magnesium-dependent phosphatidate cytidylyltransferase catalyzes the conversion of PA into CDP-diacylglycerol. Fifth, CDP-diacylglycerol--glycerol-3-phosphate 3-phosphatidyltransferase synthesizes phosphatidylglycerophosphate (PGP). Sixth, phosphatidylglycerophosphatase and protein-tyrosine phosphatase dephosphorylates PGP to form phosphatidylglycerol (PG). Last, cardiolipin synthase catalyzes the synthesis of cardiolipin by transferring a phosphatidyl group from a second CDP-diacylglycerol to PG. It requires a divalent metal cation cofactor.

References:
PMID 15057822, PMID 22673903, PMID 15489334, PMID 15632090